A KEGG organism pathway
Organism: Streptococcus thermophilus ASCC 1275 (Prokaryotes > Bacteria > Bacilli > Streptococcus)
Genes are placed on KEGG's reference pathway by orthology. The organism may not use every step.
Only part of this genome's gene assignments is listed here.

Reactions
L-Methionine => S-Adenosyl-L-methionine. Orthophosphate + Diphosphate + S-Adenosyl-L-methionine <=> ATP + L-Methionine + H2O (R00177, EC 2.5.1.6). Catalysed by S-adenosylmethionine synthetase: T303_06700.

Name of this pathway: Biosynthesis of various plant secondary metabolites - Streptococcus thermophilus ASCC 1275
KEGG pathway sthe00999
Class: Metabolism > Biosynthesis of other secondary metabolites
